# Carbon metabolism - Pedobacter sp. FW305-3-2-15-E-R2A2
KEGG pathway pedf01200
Organism: Pedobacter sp. FW305-3-2-15-E-R2A2 (Prokaryotes > Bacteria > Bacteroidota > Pedobacter)
Derived from the reference map by orthology, which does not show that the pathway is active here.
Only part of this genome's gene assignments is listed here.
Class: Pathway map

Formaldehyde assimilation, ribulose monophosphate pathway (module M00345, complete in this genome)
1) D-Ribulose 5-phosphate + Formaldehyde <=> D-arabino-Hex-3-ulose 6-phosphate (R05338, EC 4.1.2.43). Catalysed by 3-hexulose-6-phosphate synthase: hxlA (AAFF35_05955).
2) D-arabino-Hex-3-ulose 6-phosphate <=> D-Fructose 6-phosphate. Reaction R05339.
3) D-Fructose 6-phosphate => D-Fructose 1,6-bisphosphate. ATP + D-Fructose 6-phosphate <=> ADP + D-Fructose 1,6-bisphosphate (R00756, EC 2.7.1.11). Catalysed by 6-phosphofructokinase 1: pfkA (AAFF35_03875), pfkA (AAFF35_29110).
4) D-Fructose 1,6-bisphosphate <=> D-Glyceraldehyde 3-phosphate. Reaction R01068.

Pentose phosphate pathway, oxidative phase, glucose-6P => ribulose-5P (module M00006, partly present)
1) beta-D-Glucose 6-phosphate => D-Glucono-1,5-lactone 6-phosphate. beta-D-Glucose 6-phosphate + NADP+ <=> D-Glucono-1,5-lactone 6-phosphate + NADPH + H+ (R02736, EC 1.1.1.363, 1.1.1.49). Catalysed by glucose-6-phosphate 1-dehydrogenase: zwf (AAFF35_20125). Alternatively: beta-D-Glucose 6-phosphate + NAD+ <=> D-Glucono-1,5-lactone 6-phosphate + NADH + H+ (R10907, EC 1.1.1.363). Catalysed by glucose-6-phosphate 1-dehydrogenase: zwf.
2) D-Glucono-1,5-lactone 6-phosphate => 6-Phospho-D-gluconate. Reaction R02035.
3) 6-Phospho-D-gluconate => D-Ribulose 5-phosphate. 6-Phospho-D-gluconate + NADP+ <=> D-Ribulose 5-phosphate + CO2 + NADPH + H+ (R01528, EC 1.1.1.44). Catalysed by 6-phosphogluconate dehydrogenase: gndA (AAFF35_20120). Alternatively: 6-Phospho-D-gluconate + NAD+ <=> D-Ribulose 5-phosphate + CO2 + NADH + H+ (R10221, EC 1.1.1.343). Catalysed by 6-phosphogluconate dehydrogenase: gndA.

Glycine cleavage system (module M00621, partly present)
1) Glycine + Lipoylprotein => [Protein]-S8-aminomethyldihydrolipoyllysine + CO2. Reaction R03425.
2) [Protein]-S8-aminomethyldihydrolipoyllysine + Tetrahydrofolate <=> Dihydrolipoylprotein + 5,10-Methylenetetrahydrofolate + Ammonia (R04125, EC 2.1.2.10). Catalysed by glycine cleavage system T protein (aminomethyltransferase): gcvT (AAFF35_27005).
3) Dihydrolipoylprotein => Lipoylprotein. Dihydrolipoylprotein + NAD+ <=> Lipoylprotein + NADH + H+ (R03815, EC 1.8.1.4). Catalysed by dihydrolipoyl dehydrogenase: lpdA (AAFF35_00950), lpdA (AAFF35_06250).
4) From the substrate of step 2: Glycine + Tetrahydrofolate => Ammonia + 5,10-Methylenetetrahydrofolate. Glycine + Tetrahydrofolate + NAD+ <=> 5,10-Methylenetetrahydrofolate + Ammonia + CO2 + NADH + H+ (R01221, EC 1.4.1.27). Catalysed by dihydrolipoyl dehydrogenase: lpdA; glycine cleavage system T protein (aminomethyltransferase): gcvT.

Further reactions
- Acetyl-CoA => Malonyl-CoA. ATP + Acetyl-CoA + HCO3- <=> ADP + Orthophosphate + Malonyl-CoA (R00742, EC 6.4.1.2). Catalysed by acetyl-CoA carboxylase, biotin carboxylase subunit: accC (AAFF35_00540); acetyl-CoA carboxylase carboxyl transferase subunit beta: accD (AAFF35_22355).
- Fumarate <=> (S)-Malate. (S)-Malate <=> Fumarate + H2O (R01082, EC 4.2.1.2). Catalysed by fumarate hydratase, class II: fumC (AAFF35_28155).
- Acetoacetyl-CoA <=> Acetyl-CoA. 2 Acetyl-CoA <=> CoA + Acetoacetyl-CoA (R00238, EC 2.3.1.9). Catalysed by acetyl-CoA C-acetyltransferase: AAFF35_07980.
- Succinate <=> Succinyl-CoA. ATP + Succinate + CoA <=> ADP + Orthophosphate + Succinyl-CoA (R00405, EC 6.2.1.5). Catalysed by succinyl-CoA synthetase alpha subunit: sucD (AAFF35_25830); succinyl-CoA synthetase beta subunit: sucC (AAFF35_06185).
- D-Glyceraldehyde 3-phosphate <=> Glycerone phosphate (R01015, EC 5.3.1.1). Catalysed by triosephosphate isomerase (TIM): tpiA (AAFF35_20540).
- Phosphoenolpyruvate => Pyruvate. ATP + Pyruvate <=> ADP + Phosphoenolpyruvate (R00200, EC 2.7.1.40). Catalysed by pyruvate kinase: pyk (AAFF35_29890).
- Acetate => Acetyl-CoA. ATP + Acetate + CoA <=> AMP + Diphosphate + Acetyl-CoA (R00235, EC 6.2.1.1). Catalysed by acetyl-CoA synthetase: acs (AAFF35_01985).
- 3-Phosphonooxypyruvate => O-Phospho-L-serine. O-Phospho-L-serine + 2-Oxoglutarate <=> 3-Phosphonooxypyruvate + L-Glutamate (R04173, EC 2.6.1.52). Catalysed by phosphoserine aminotransferase: serC (AAFF35_18630).
- Pyruvate => Acetyl-CoA. Pyruvate + CoA + NAD+ <=> Acetyl-CoA + CO2 + NADH + H+ (R00209, EC 1.2.1.104). Catalysed by dihydrolipoyl dehydrogenase: lpdA; pyruvate dehydrogenase E2 component (dihydrolipoyllysine-residue acetyltransferase): AAFF35_28080.
- 2-Oxoglutarate => Succinyl-CoA. 2-Oxoglutarate + CoA + NAD+ <=> Succinyl-CoA + CO2 + NADH + H+ (R08549, EC 1.2.1.105). Catalysed by dihydrolipoyl dehydrogenase: lpdA; 2-oxoglutarate dehydrogenase E2 component (dihydrolipoamide succinyltransferase): odhB (AAFF35_00930).
- L-Serine => Ammonia + Pyruvate. L-Serine <=> Pyruvate + Ammonia (R00220, EC 4.3.1.19). Catalysed by threonine dehydratase: ilvA (AAFF35_02545).

Modules complete in this genome
- Formaldehyde assimilation, ribulose monophosphate pathway (M00345)
- Citrate cycle, second carbon oxidation, 2-oxoglutarate => oxaloacetate (M00011)
